One subsystem of combined_model (LewisLabUCSD/celegans_reconciliation), a genome-scale metabolic model of an organism or community that the file does not name: 7 reactions and 4 genes.

- fructose-1-phosphate <-> Dihydroxyacetone phosphate + D-Glyceraldehyde in the nucleus. D Fructose 1 phosphate D glyceraldehyde 3 phosphate lyase (EC 4.1.2.13), encoded by aldo-1. proteins: T05D4.1
- H2O + Sucrose -> alpha-D-Glucose + Beta-D-fructose in the cytosol. Sucrose α-glucosidase (EC 3.2.1.48), no gene assigned.
- Beta-D-fructose + ATP -> fructose-1-phosphate + ADP in the cytosol. Ketohexokinase (EC 2.7.1.3), no gene assigned.
- fructose-1-phosphate <-> Dihydroxyacetone phosphate + D-Glyceraldehyde in the cytosol. D Fructose 1 phosphate D glyceraldehyde 3 phosphate lyase (EC 4.1.2.13), encoded by aldo-1. proteins: T05D4.1
- D-Glyceraldehyde + ATP -> Glyceraldehyde 3-phosphate + 2 H+ + ADP in the cytosol. Triokinase (EC 2.7.1.28), no gene assigned.
- H2O + Sucrose <-> alpha-D-Glucose + Beta-D-fructose in the cytosol. sucrose glucohydrolase (EC 3.2.1.20), encoded by (aagr-2) or (aagr-1). proteins: R05F9.12, D2096.3
- alpha-D-Glucose <-> Beta-D-glucose in the cytosol. Aldose 1-epimerase (EC 5.1.3.3), encoded by C01B4.6. proteins: C01B4.6

Subsystem: sucrose degradation